AGORA2 Escherichia coli UMNF18: Butanoate metabolism
Organism: Escherichia coli UMNF18
9 reactions and 10 genes.

- (S)-3-hydroxybutanoyl-CoA(4-) ⇌ (R)-3-hydroxybutanoyl-CoA(4-) in the cytosol. (S)-3-Hydroxybutanoyl-coa[c] 3-epimerase (EC 5.1.2.3), encoded by UMNF18_RS04735 or UMNF18_RS12605.
- Acetoacetyl-CoA + Acetate ⇌ Acetoacetate + Acetyl-CoA in the cytosol. Acetyl-CoA:acetoacetyl-CoA transferase, reversible (EC 2.8.3.8), encoded by (UMNF18_RS13415 or UMNF18_RS16425) and (UMNF18_RS16425 or UMNF18_RS13410).
- (R)-3-hydroxybutyrate + NAD+ ⇌ Acetoacetate + H+ + NADH in the cytosol. (R)-3-Hydroxybutanoate:NAD+ oxidoreductase (EC 1.1.1.30), encoded by UMNF18_RS10365.
- Acetate + Butanoyl-CoA ⇌ Acetyl-CoA + Butyrate in the cytosol. Acetyl-CoA:butyrate-CoA transferase, reversible (EC 2.8.3.8), encoded by (UMNF18_RS13415 or UMNF18_RS16425) and (UMNF18_RS13410 or UMNF18_RS16425).
- FAD + glutaryl-CoA(5-) + H+ → crotonoyl-CoA(4-) + CO2 + FADH2 in the cytosol. glutaryl-CoA dehydrogenase (EC 1.3.8.6), no gene assigned.
- crotonoyl-CoA(4-) + H+ + NADH ⇌ Butanoyl-CoA + NAD+ in the cytosol. acyl-CoA dehydrogenase (butanoyl-CoA) (EC 1.3.8.1), encoded by UMNF18_RS24865.
- D-Malate + NAD+ → CO2 + NADH + Pyruvate in the cytosol. malate decarboxylating oxidoreductase (decarboxylating) (EC 1.1.1.83), encoded by UMNF18_RS15890 and UMNF18_RS15890.
- H2O + NAD+ + Succinic semialdehyde ⇌ 2 H+ + NADH + Succinate in the cytosol. succinate-semialdehyde dehydrogenase (NAD), reversible (EC 1.2.1.16, 1.2.1.24), encoded by UMNF18_RS17130.
- H2O + NADP+ + Succinic semialdehyde ⇌ 2 H+ + NADPH + Succinate in the cytosol. succinate-semialdehyde dehydrogenase (NADP), reversible (EC 1.2.1.16), encoded by UMNF18_RS10740.

Genes: UMNF18_RS04735, UMNF18_RS12605, UMNF18_RS13415, UMNF18_RS16425, UMNF18_RS13410, UMNF18_RS24865, UMNF18_RS10365, UMNF18_RS15890, UMNF18_RS17130, UMNF18_RS10740